Pathway: Naphthalene degradation - Elizabethkingia anophelis JM-87
KEGG pathway een00626
Organism: Elizabethkingia anophelis JM-87 (Prokaryotes > Bacteria > Bacteroidota > Elizabethkingia)
Projected from a reference pathway through KEGG orthologs, so not all of it need apply to this organism.
Class: Metabolism > Xenobiotics biodegradation and metabolism

## Reactions
1-Hydroxymethylnaphthalene => 1-Naphthaldehyde. 1-Hydroxymethylnaphthalene + NAD+ <=> 1-Naphthaldehyde + NADH + H+ (R06917, EC 1.1.1.1). Catalysed by alcohol dehydrogenase, propanol-preferring: BBD30_10960.
(2-Naphthyl)methanol => 2-Naphthaldehyde. (2-Naphthyl)methanol + NAD+ <=> 2-Naphthaldehyde + NADH + H+ (R06927, EC 1.1.1.1). Catalysed by alcohol dehydrogenase, propanol-preferring: BBD30_10960.
